One subsystem of KBase model GCF_000023925.1, a genome-scale metabolic model of Kytococcus sedentarius DSM 20547: 6 reactions and 5 genes.
The model file names no subsystems; reactions are grouped by the subsystem or pathway that their identifiers have in BiGG, VMH, KEGG or MetaCyc, so a group may be only a fragment of its pathway.

1. ATP:4-amino-5-hydroxymethyl-2-methylpyrimidine 5-phosphotransferase, EC 2.7.1.49
   ATP + Toxopyrimidine <-> ADP + H+ + 4-Amino-5-phosphomethyl-2-methylpyrimidine  (cytosol)
   Genes: KSED_RS01435

2. ATP:4-amino-2-methyl-5-phosphomethylpyrimidine phosphotransferase, EC 2.7.4.7
   ATP + H+ + 4-Amino-5-phosphomethyl-2-methylpyrimidine <-> ADP + 4-Amino-2-methyl-5-diphosphomethylpyrimidine  (cytosol)
   Genes: KSED_RS01435

3. 2-methyl-4-amino-5-hydroxymethylpyrimidine-diphosphate:4-methyl-5-(2-phosphoethyl)-thiazole 2-methyl-4-aminopyridine-5-methenyltransferase, EC 2.5.1.3
   4-Methyl-5--2-phosphoethyl-thiazole + 4-Amino-2-methyl-5-diphosphomethylpyrimidine <-> PPi + Thiamine phosphate  (cytosol)
   Genes: KSED_RS01430

4. ATP:thiamin-phosphate phosphotransferase, EC 2.7.4.16
   ATP + H+ + Thiamine phosphate <-> ADP + TPP  (cytosol)
   Genes: KSED_RS05265

5. 1-Deoxy-D-xylulose-5-phosphate pyruvate-lyase (carboxylating), EC 2.2.1.7
   Pyruvate + H+ + Glyceraldehyde3-phosphate -> CO2 + 1-deoxy-D-xylulose5-phosphate  (cytosol)
   Genes: KSED_RS07685

6. ATP:4-methyl-5-(2-hydroxyethyl)-thiazole 2-phosphotransferase, EC 2.7.1.50
   ATP + 4-Methyl-5--2-hydroxyethyl-thiazole <-> ADP + H+ + 4-Methyl-5--2-phosphoethyl-thiazole  (cytosol)
   Genes: KSED_RS01420

Genes: KSED_RS01430, KSED_RS01435, KSED_RS07685, KSED_RS01420, KSED_RS05265

Subsystem: Thiamine metabolism